29466.62 (emmamglass/Bacterial_Pathogens_GENRE_Database): Pentose and glucuronate interconversions
Organism: Veillonella parvula
4 reactions and 4 genes.
The model file names no subsystems; reactions are grouped by the subsystem or pathway that their identifiers have in BiGG, VMH, KEGG or MetaCyc, so a group may be only a fragment of its pathway.
Gene identifiers with a prefix, such as vpr:Vpar_1382, appear to be sequence matches in KEGG and can belong to other species.

1. 2,5-dioxopentanoate:NADP+ 5-oxidoreductase (rxn00196_c), EC 1.2.1.26, 1.2.1.3
   2,5-Dioxopentanoate + H2O + NADP <-> NADPH + 2-Oxoglutarate + 2 H+  (cytosol)
   Genes: vpr:Vpar_1382

2. CTP:D-ribitol-5-phosphate cytidylyltransferase (rxn02089_c), EC 2.7.7.40
   Ribitol 5-phosphate + CTP <-> CDP-ribitol + PPi  (cytosol)
   Genes: vpr:Vpar_0675

3. D-Altronate:NAD+ 3-oxidoreductase (rxn01857_c), EC 1.1.1.58
   D-Altronate + NAD <-> D-Tagaturonate + NADH + H+  (cytosol)
   Genes: sbu:SpiBuddy_3010

4. GALU (rxn38117_c), EC 2.7.7.9
   UTP + Glucose-1-phosphate <-> PPi + UDP-glucose  (cytosol)
   Genes: vpr:Vpar_0648

Genes: vpr:Vpar_1382, vpr:Vpar_0675, sbu:SpiBuddy_3010, vpr:Vpar_0648